One subsystem of 28026.0 (lanl/friendlyNets), a genome-scale metabolic model of Bifidobacterium pseudocatenulatum: 8 reactions and 7 genes.
The model file names no subsystems; reactions are grouped by the subsystem or pathway that their identifiers have in BiGG, VMH, KEGG or MetaCyc, so a group may be only a fragment of its pathway.

1. UDP-N-acetylmuramoyl-L-alanyl-D-glutamate:L-lysine gamma-ligase (ADP-forming), EC 6.3.2.7
   L-Lysine + UDP-N-acetylmuramoyl-L-alanyl-D-glutamate + ATP => UDP-N-acetylmuramoyl-L-alanyl-D-glutamyl-L-lysine + ADP + Phosphate + H+  (cytosol)
   Genes: QTL81185.1

2. UDP-N-acetylmuramoyl-L-alanyl-D-glutamyl-L-lysine:alanyl-D-alanine, EC 6.3.2.10
   Ala-Ala + UDP-N-acetylmuramoyl-L-alanyl-gamma-D-glutamyl-L-lysine + ATP => ADP + Phosphate + H+ + UDPMurAc(oyl-L-Ala-D-gamma-Glu-L-Lys-D-Ala-D-Ala)  (cytosol)
   Genes: QTL82564.1

3. UDPMurAc(oyl-L-Ala-D-gamma-Glu-L-Lys-D-Ala-D-Ala):undecaprenyl-phosphate phospho-N-acetylmuramoyl-pentapeptide-transferase, EC 2.7.8.13
   Undecaprenylphosphate + UDPMurAc(oyl-L-Ala-D-gamma-Glu-L-Lys-D-Ala-D-Ala) <=> MurAc(oyl-L-Ala-D-gamma-Glu-L-Lys-D-Ala-D-Ala)-diphospho- undecaprenol + UMP  (cytosol)
   Genes: QTL81184.1

4. UDP-N-acetylmuramoyl-L-alanyl-gamma-D-glutamyl-meso-2,6-diaminopimeloyl-D-alanyl-D-alanine:undecaprenyl-phosphate phospho-N-acetylmuramoyl-pentapeptide-transferase, EC 2.7.8.13
   UDP-N-acetylmuramoyl-L-alanyl-D-glutamyl-6-carboxy-L-lysyl-D-alanyl- D-alanine + Undecaprenylphosphate <=> UMP + Undecaprenyl-diphospho-N-acetylmuramoyl-L-alanyl-D-glutamyl-meso-2-6-diaminopimeloyl-D-alanyl-D-alanine  (cytosol)
   Genes: QTL81184.1

5. UDP-N-acetyl-D-glucosamine:undecaprenyl-diphospho-N-acetylmuramoyl-L-alanyl-gamma-D-glutamyl-meso-2,6-diaminopimeloyl-D-alanyl-D-alanine 4-beta-N-acetylglucosaminlytransferase, EC 2.4.1.227
   UDP-N-acetylglucosamine + Undecaprenyl-diphospho-N-acetylmuramoyl-L-alanyl-D-glutamyl-meso-2-6-diaminopimeloyl-D-alanyl-D-alanine <=> UDP + Undecaprenyl-diphospho-N-acetylmuramoyl--N-acetylglucosamine-L-ala-D-glu-meso-2-6-diaminopimeloyl-D-ala-D-ala  (cytosol)
   Genes: QTL81182.1

6. UDP-N-acetyl-D-glucosamine:N-acetyl-alpha-D-muramyl(oyl-L-Ala-gamma-D-Glu-L-Lys-D-Ala-D-Ala)-diphosphoundecaprenol 4-beta-N-acetylglucosaminlytransferase, EC 2.4.1.227
   UDP-N-acetylglucosamine + MurAc(oyl-L-Ala-D-gamma-Glu-L-Lys-D-Ala-D-Ala)-diphospho- undecaprenol <=> UDP + Undecaprenyl-diphospho-N-acetylmuramoyl-(N-acetylglucosamine)-L-alanyl-gamma-D-glutamyl-L-lysyl-D-alanyl-D-alanine  (cytosol)
   Genes: QTL81182.1

7. Undecaprenyl-diphospho-N-acetylmuramoyl-(N-acetylglucosamine)-L-alanyl-gamma-D-glutamyl-L-lysyl-D-alanyl-D-alanine:ammonia ligase (ADP-forming), EC 6.3.5.-
   Undecaprenyl-diphospho-N-acetylmuramoyl-(N-acetylglucosamine)-L-alanyl-gamma-D-glutamyl-L-lysyl-D-alanyl-D-alanine + ATP + NH3 => Undecaprenyl-diphospho-N-acetylmuramoyl-(N-acetylglucosamine)-L-alanyl-D-isoglutaminyl-L-lysyl-D-alanyl-D-alanine + ADP + Phosphate + H+  (cytosol)
   Genes: QTL81203.1 or QTL81034.1

8. Undecaprenyl-diphosphate phosphohydrolase, EC 3.6.1.27
   H2O + Bactoprenyl diphosphate => Phosphate + 2 H+ + Undecaprenylphosphate  (cytosol)
   Genes: QTL80868.1

Subsystem: Peptidoglycan biosynthesis